A KEGG organism pathway
Organism: Burkholderia mallei 6 (Prokaryotes > Bacteria > Betaproteobacteria > Burkholderia)
Projected from a reference pathway through KEGG orthologs, so not all of it need apply to this organism.

Reactions
- Cholesterol => Cholest-4-en-3-one. Cholesterol + Oxygen <=> Cholest-4-en-3-one + Hydrogen peroxide (R01459, EC 1.1.3.6). Catalysed by cholesterol oxidase: DM78_4398.
- 3-[(3aS,4S,5R,7aS)-5-Hydroxy-7a-methyl-1-oxooctahydro-1H-inden-4-yl]-3-oxopropanoyl-CoA => Acetyl-CoA + (3aS,4S,5R,7aS)-5-Hydroxy-7a-methyl-1-oxooctahydro-1H-indene-4-carboxyl-CoA. 3-[(3aS,4S,5R,7aS)-5-Hydroxy-7a-methyl-1-oxooctahydro-1H-inden-4-yl]-3-oxopropanoyl-CoA + CoA <=> (3aS,4S,5R,7aS)-5-Hydroxy-7a-methyl-1-oxooctahydro-1H-indene-4-carboxyl-CoA + Acetyl-CoA (R13479, EC 2.3.1.16). Catalysed by acetyl-CoA acyltransferase: DM78_1761, DM78_391.
- 9-Carboxy-6-methyl-3,7-dioxononanoyl-CoA => Acetyl-CoA + 7-Carboxy-4-methyl-5-oxoheptanoyl-CoA. 9-Carboxy-6-methyl-3,7-dioxononanoyl-CoA + CoA <=> 7-Carboxy-4-methyl-5-oxoheptanoyl-CoA + Acetyl-CoA (R13483, EC 2.3.1.16). Catalysed by acetyl-CoA acyltransferase: DM78_1761, DM78_391.
- (25R)-3-Oxocholest-4-en-26-oyl-CoA <=> (25S)-3-Oxocholest-4-en-26-oyl-CoA (R13462, EC 5.1.99.4). Catalysed by alpha-methylacyl-CoA racemase: DM78_15.
- 3,24-Dioxocholest-4-en-26-oyl-CoA => Propanoyl-CoA + 3-Oxochol-4-en-24-oyl-CoA. 3,24-Dioxocholest-4-en-26-oyl-CoA + CoA <=> 3-Oxochol-4-en-24-oyl-CoA + Propanoyl-CoA (R13467, EC 2.3.1.16). Catalysed by acetyl-CoA acyltransferase: DM78_1761, DM78_391.
- 3,22-Dioxochol-4-en-24-oyl-CoA => Acetyl-CoA + 3-Oxopregnene-20-carboxyl-CoA. 3,22-Dioxochol-4-en-24-oyl-CoA + CoA <=> 3-Oxopregnene-20-carboxyl-CoA + Acetyl-CoA (R13471, EC 2.3.1.16). Catalysed by acetyl-CoA acyltransferase: DM78_1761, DM78_391.

This pathway is Steroid degradation - Burkholderia mallei 6.
KEGG pathway bmae00984
Class: Metabolism > Xenobiotics biodegradation and metabolism
